One subsystem of Lactobacillus shenzhenensis LY-73 (Tjmoutinho/Lactobacillus), a genome-scale metabolic model of Schleiferilactobacillus shenzhenensis: 6 reactions and 1 gene.
The model file names no subsystems; reactions are grouped by the subsystem or pathway that their identifiers have in BiGG, VMH, KEGG or MetaCyc, so a group may be only a fragment of its pathway.

1. hydroxycinnamoyl-CoA:anthocyanidin 3,5-diglucoside 5-O-glucoside-6'''-O-hydroxycinnamoyltransferase, EC 2.3.1.153
   4-Coumaroyl-CoA + Pelargonin ⇌ CoA + Pelargonidin 3-O-beta-D-glucoside 5-O-(6-coumaroyl-beta-D-glucoside)  (cytosol)
   Genes: 1231336_._3_._peg_._2210

2. hydroxycinnamoyl-CoA:anthocyanidin 3,5-diglucoside 5-O-glucoside-6'''-O-hydroxycinnamoyltransferase, EC 2.3.1.153
   Caffeoyl-CoA + Cyanin ⇌ CoA + Cyanidin 3-glucoside 5-caffeoylglucoside  (cytosol)
   Genes: 1231336_._3_._peg_._2210

3. hydroxycinnamoyl-CoA:anthocyanidin 3,5-diglucoside 5-O-glucoside-6'''-O-hydroxycinnamoyltransferase, EC 2.3.1.153
   Caffeoyl-CoA + Delphin ⇌ CoA + Delphinidin 3-glucoside 5-caffoyl-glucoside  (cytosol)
   Genes: 1231336_._3_._peg_._2210

4. hydroxycinnamoyl-CoA:anthocyanidin 3,5-diglucoside 5-O-glucoside-6'''-O-hydroxycinnamoyltransferase, EC 2.3.1.153
   4-Coumaroyl-CoA + Delphin ⇌ CoA + Delphinidin 3-O-beta-D-glucoside 5-O-(6-coumaroyl-beta-D-glucoside)  (cytosol)
   Genes: 1231336_._3_._peg_._2210

5. hydroxycinnamoyl-CoA:anthocyanidin 3,5-diglucoside 5-O-glucoside-6'''-O-hydroxycinnamoyltransferase, EC 2.3.1.153
   Caffeoyl-CoA + Pelargonin ⇌ CoA + Pelargonidin 3-glucoside 5-caffeoylglucoside  (cytosol)
   Genes: 1231336_._3_._peg_._2210

6. hydroxycinnamoyl-CoA:anthocyanidin 3,5-diglucoside 5-O-glucoside-6'''-O-hydroxycinnamoyltransferase, EC 2.3.1.153
   4-Coumaroyl-CoA + Cyanin ⇌ CoA + Cyanidin 3-O-beta-D-glucoside 5-O-(6-coumaroyl-beta-D-glucoside)  (cytosol)
   Genes: 1231336_._3_._peg_._2210

Subsystem: Anthocyanin biosynthesis